ecoli_k12 (kshitijtandon/fisabio-gapseq-workshop): p-cymene degradation to p-cumate
Organism: an organism or community that the file does not name
5 reactions and 8 genes.

1. Benzaldehyde:NAD+ oxidoreductase, EC 1.2.1.29
   H2O + NAD + Benzaldehyde <-> 2 H+ + NADH + Benzoate  (cytosol)
   Genes: NP_414846.1 or NP_415816.1 or NP_415903.4 or NP_415933.1 or NP_415961.1 or NP_416042.2 or NP_417147.1 or NP_418045.4
   KEGG R01419, R01486; MetaNetX MNXR96365

2. Gentisate aldehyde:NAD+ oxidoreductase, EC 1.2.1.29
   H2O + NAD + Gentisate aldehyde <-> 2 H+ + NADH + Gentisate  (cytosol)
   Genes: NP_414846.1 or NP_415816.1 or NP_415903.4 or NP_415933.1 or NP_415961.1 or NP_416042.2 or NP_417147.1 or NP_418045.4
   KEGG R02655; MetaNetX MNXR105348

3. 4-Hydroxyphenylacetaldehyde:NAD+ oxidoreductase, EC 1.2.1.5
   H2O + NAD + 4-Hydroxyphenylacetaldehyde <-> 2 H+ + NADH + 4-Hydroxyphenylacetate  (cytosol)
   Genes: NP_414846.1 or NP_415816.1 or NP_415903.4 or NP_415933.1 or NP_415961.1 or NP_416042.2 or NP_417147.1 or NP_418045.4
   MetaNetX MNXR95004

4. 3,4-Dihydroxyphenylacetaldehyde:NAD+ oxidoreductase, EC 1.2.1.5
   H2O + NAD + Protocatechuatealdehyde <-> 2 H+ + NADH + Homoprotocatechuate  (cytosol)
   Genes: NP_414846.1 or NP_415816.1 or NP_415903.4 or NP_415933.1 or NP_415961.1 or NP_416042.2 or NP_417147.1 or NP_418045.4
   KEGG R03300; MetaNetX MNXR94831

5. p-cumic aldehyde:NAD+ oxidoreductase, EC 1.2.1.29
   H2O + NAD + Cuminaldehyde <-> 2 H+ + NADH + p-Cumate  (cytosol)
   Genes: NP_414846.1 or NP_415816.1 or NP_415903.4 or NP_415933.1 or NP_415961.1 or NP_416042.2 or NP_417147.1 or NP_418045.4
   KEGG R05235; MetaNetX MNXR109411

Genes: NP_414846.1, NP_415816.1, NP_415903.4, NP_415933.1, NP_415961.1, NP_416042.2, NP_417147.1, NP_418045.4